2025659.0 (lanl/friendlyNets): Ubiquinone and other terpenoid-quinone biosynthesis
Organism: Bacteroides celer
12 reactions and 11 genes.
The model file names no subsystems; reactions are grouped by the subsystem or pathway that their identifiers have in BiGG, VMH, KEGG or MetaCyc, so a group may be only a fragment of its pathway.

1. L-Tyrosine:2-oxoglutarate aminotransferase (rxn00527_c0), EC 2.6.1.1, 2.6.1.5, 2.6.1.57
   2-Oxoglutarate + L-Tyrosine <=> L-Glutamate + p-hydroxyphenylpyruvate  (cytosol)
   Genes: WP_074557406.1 or WP_074557406.1 or WP_099146743.1 or WP_074557232.1 or WP_074557406.1 or (WP_074559315.1 and WP_099146412.1)

2. Chorismate hydroxymutase (rxn01258_c0), EC 5.4.4.2, 5.4.99.6
   Chorismate <=> Isochorismate  (cytosol)
   Genes: WP_099146988.1 or WP_099146988.1

3. 2-succinyl-5-enolpyruvyl-6-hydroxy-3-cyclohexene-1-carboxylate synthase (rxn11702_c0), EC 2.2.1.9
   Isochorismate + 2-Oxoglutarate + H+ => 2-Succinyl-5-enolpyruvyl-6-hydroxy-3-cyclohexene-1-carboxylate + CO2  (cytosol)
   Genes: WP_099146987.1

4. 2-succinyl-6-hydroxy-2,4-cyclohexadiene-1-carboxylate synthase (rxn11703_c0), EC 4.2.99.20
   2-Succinyl-5-enolpyruvyl-6-hydroxy-3-cyclohexene-1-carboxylate => Pyruvate + SHCHC  (cytosol)

5. (1R,6R)-6-hydroxy-2-succinylcyclohexa-2,4-diene-1-carboxylate hydrolyase (2-succinylbenzoate-forming) (rxn02832_c0), EC 4.2.1.113
   SHCHC => H2O + Succinylbenzoate  (cytosol)
   Genes: WP_099146985.1

6. O-Succinylbenzoate:CoA ligase (AMP-forming) (rxn02831_c0), EC 6.2.1.26
   Succinylbenzoate + ATP + CoA => PPi + AMP + H+ + Succinylbenzoyl-CoA  (cytosol)
   Genes: WP_099146983.1

7. 4-(2-carboxyphenyl)-4-oxobutanoyl-CoA dehydratase (cyclizing) (rxn05024_c0), EC 4.1.3.36
   H+ + Succinylbenzoyl-CoA => 1,4-Dihydroxy-2-naphthoyl-CoA + H2O  (cytosol)
   Genes: WP_099146986.1

8. chorismate pyruvate-lyase (4-hydroxybenzoate-forming) (rxn00966_c0), EC 4.1.3.40
   Chorismate => 4-Hydroxybenzoate + Pyruvate  (cytosol)

9. all-trans-octaprenyl-diphosphate:4-hydroxybenzoate 3-octaprenyltransferase (rxn03893_c0), EC 2.5.1.-, 2.5.1.39
   4-Hydroxybenzoate + Farnesylfarnesylgeraniol => 3-Octaprenyl-4-hydroxybenzoate + PPi + H+  (cytosol)

10. rxn03396 (rxn03396_c0), EC 1.14.13.-
   2-Octaprenyl-6-methoxyphenol + NADPH + O2 => H2O + NADP + H+ + 2-Octaprenyl-6-methoxy-1,4-benzoquinone  (cytosol)

11. rxn03397_c0, EC 2.1.1.201
   2-Octaprenyl-6-methoxy-1,4-benzoquinone + S-Adenosyl-L-methionine => 2-Octaprenyl-3-methyl-6-methoxy-1,4-benzoquinone + S-Adenosyl-homocysteine + H+  (cytosol)
   Genes: WP_074560068.1

12. 2-Octaprenyl-3-methyl-6-methoxy-1,4-benzoquinone ,NADPH2:oxygen oxidoreductase (rxn04139_c0), EC 1.14.13.-
   NADPH + O2 + H+ + 2-Octaprenyl-3-methyl-6-methoxy-1,4-benzoquinone => 2-Octaprenyl-3-methyl-5-hydroxy-6-methoxy-1,4-benzoquinone + H2O + NADP  (cytosol)